Taurine and hypotaurine metabolism - Citrobacter sp. CFNIH10
KEGG pathway cir00430
Organism: Citrobacter sp. CFNIH10 (Prokaryotes > Bacteria > Enterobacteria > Citrobacter)
Genes are placed on KEGG's reference pathway by orthology. The organism may not use every step.
Class: Metabolism > Metabolism of other amino acids

Phosphate acetyltransferase-acetate kinase pathway, acetyl-CoA => acetate (module M00579, complete in this genome):
Step 1: Acetyl-CoA <=> Acetyl phosphate. Acetyl-CoA + Orthophosphate <=> CoA + Acetyl phosphate (R00230, EC 2.3.1.8). Catalysed by phosphate acetyltransferase: C2U53_27445.
Step 2: Acetyl phosphate <=> Acetate. ATP + Acetate <=> ADP + Acetyl phosphate (R00315, EC 2.7.2.1). Catalysed by acetate kinase: C2U53_27440.

Further reactions:
* Taurine => 5-L-Glutamyl-taurine. (5-L-Glutamyl)-peptide + Taurine <=> Peptide + 5-L-Glutamyl-taurine (R01687, EC 2.3.2.2). Catalysed by gamma-glutamyltranspeptidase / glutathione hydrolase: C2U53_07915.
* Taurine => Aminoacetaldehyde + Sulfite. Taurine + 2-Oxoglutarate + Oxygen <=> Sulfite + Aminoacetaldehyde + Succinate + CO2 (R05320, EC 1.14.11.17). Catalysed by taurine dioxygenase: C2U53_15330.

Modules complete in this genome:
* Phosphate acetyltransferase-acetate kinase pathway, acetyl-CoA => acetate (M00579)
